AGORA2 Bifidobacterium breve 689b: Propanoate metabolism
Organism: Bifidobacterium breve 689b
4 reactions and 7 genes.

1. Acetoacetyl Coenzyme A:Acetate Coa-Transferase, EC 6.2.1.16
   Acetoacetate + ATP + CoA -> Acetoacetyl-CoA + AMP + Diphosphate  (cytosol)
   Genes: unknown gene and (B689B_RS02055 or B689B_RS07435 or B689B_RS05660 or B689B_RS04730)

2. 2-Oxobutanoate formate lyase, EC 2.3.1.54
   2-Oxobutanoate + CoA -> Formate + Propanoyl-CoA  (cytosol)
   Genes: B689B_RS04160

3. Phosphate acetyltransferase, EC 2.3.1.8
   phosphate + Propanoyl-CoA -> CoA + Propanoyl phosphate  (cytosol)
   Genes: B689B_RS03995

4. Propionate kinase, EC 2.7.2.1
   ADP + Propanoyl phosphate <-> ATP + Propionate  (cytosol)
   Genes: B689B_RS03990